One subsystem of reduced_model_S33 (LewisLabUCSD/iCHO3K), a genome-scale metabolic model of an organism or community that the file does not name: 10 reactions and 5 genes.

1. hypothetical enyme, EC 3.1.3.74
   h2o + pyridoxamine 5'-phosphate => phosphate + pyridoxamine  (cytosol)
   Genes: Phospho2 or Pdxp

2. pyridoxamine kinase, EC 2.7.1.35
   atp c10h12n5o13p3 + pyridoxamine => H+ + adp c10h12n5o10p2 + pyridoxamine 5'-phosphate  (cytosol)
   Genes: Pdxk or LOC100751202

3. pyridoxamine 5'-phosphate oxidase
   h2o + o2 + pyridoxamine 5'-phosphate <=> ammonium + hydrogen peroxide + pyridoxal 5'-phosphate  (cytosol)
   Genes: Pnpo

4. pyridoxine 5'-phosphate oxidase
   o2 + pyridoxine 5'-phosphate <=> hydrogen peroxide + pyridoxal 5'-phosphate  (cytosol)
   Genes: Pnpo

5. Pyridoxal 5-phosphate phosphatase, EC 3.1.3.74
   h2o + pyridoxal 5'-phosphate => phosphate + pyridoxal  (cytosol)
   Genes: Phospho2 or Pdxp

6. pyridoxal kinase, EC 2.7.1.35
   atp c10h12n5o13p3 + pyridoxal => H+ + adp c10h12n5o10p2 + pyridoxal 5'-phosphate  (cytosol)
   Genes: Pdxk or LOC100751202

7. 4-Methyl-2-oxopentanoate:lipoamide oxidoreductase(decarboxylating and acceptor-2-methylpropanoylating)
   h2o + o2 + pyridoxamine => ammonium + hydrogen peroxide + pyridoxal  (cytosol)
   Genes: Pnpo

8. Pyridoxine 5-phosphate phosphatase, EC 3.1.3.74
   h2o + pyridoxine 5'-phosphate => phosphate + pyridoxine  (cytosol)
   Genes: Phospho2 or Pdxp

9. pyridoxine kinase, EC 2.7.1.35
   atp c10h12n5o13p3 + pyridoxine => H+ + adp c10h12n5o10p2 + pyridoxine 5'-phosphate  (cytosol)
   Genes: Pdxk or LOC100751202

10. pyridoxine oxidase
   o2 + pyridoxine => hydrogen peroxide + pyridoxal  (cytosol)
   Genes: Pnpo

Subsystem: VITAMIN B6 METABOLISM